# Streptomycin biosynthesis - Anabaena sp. 90
KEGG pathway anb00521
Organism: Anabaena sp. 90 (Prokaryotes > Bacteria > Cyanobacteriota > Anabaena)
Genes are placed on KEGG's reference pathway by orthology. The organism may not use every step.
Only part of this genome's gene assignments is listed here.
Class: Metabolism > Biosynthesis of other secondary metabolites

dTDP-L-Rha biosynthesis, Glc-1P => dTDP-L-Rha (module M00793, complete in this genome)
(1) D-Glucose 1-phosphate => dTDP-glucose. dTTP + D-Glucose 1-phosphate <=> Diphosphate + dTDP-glucose (R02328, EC 2.7.7.24). Catalysed by glucose-1-phosphate thymidylyltransferase: rmlA (ANA_C12537).
(2) dTDP-glucose => dTDP-4-oxo-6-deoxy-D-glucose. dTDP-glucose <=> dTDP-4-oxo-6-deoxy-D-glucose + H2O (R06513, EC 4.2.1.46). Catalysed by dTDP-glucose 4,6-dehydratase: ANA_C13178.
(3) dTDP-4-oxo-6-deoxy-D-glucose <=> dTDP-4-dehydro-beta-L-rhamnose (R06514, EC 5.1.3.13). Catalysed by dTDP-4-dehydrorhamnose 3,5-epimerase: rmlC (ANA_C10029), ANA_C12539.
(4) dTDP-4-dehydro-beta-L-rhamnose => dTDP-L-rhamnose. dTDP-L-rhamnose + NADP+ <=> dTDP-4-dehydro-beta-L-rhamnose + NADPH + H+ (R02777, EC 1.1.1.133). Catalysed by dTDP-4-dehydrorhamnose reductase: rfbD (ANA_C12488), ANA_C12538, rmlD (ANA_C13413).

Further reactions
* 1D-myo-Inositol 3-phosphate => myo-Inositol. 1D-myo-Inositol 3-phosphate + H2O <=> myo-Inositol + Orthophosphate (R01187, EC 3.1.3.25). Catalysed by myo-inositol-1(or 4)-monophosphatase: ANA_C11311, ANA_C20320.
* D-Glucose => D-Glucose 6-phosphate. ATP + D-Glucose <=> ADP + D-Glucose 6-phosphate (R00299, EC 2.7.1.2). Catalysed by glucokinase: ANA_C11037; glucokinase: ANA_C11096, ANA_C12187.

Modules complete in this genome
* dTDP-L-Rha biosynthesis, Glc-1P => dTDP-L-Rha (M00793)
